One subsystem of L_lactis_NZ9000 (DriesClose/Validation-PaRMMoSaHN), a genome-scale metabolic model of an organism or community that the file does not name: 3 reactions and 1 gene.

1. S-Adenosyl-L-methionine:ethanolamine-phosphate N-methyltransferase, EC 2.1.1.103
   S-Adenosyl-L-methionine + Phosphoethanolamine ⇌ H+ + S-Adenosyl-homocysteine + N-Methylethanolamine phosphate  (cytosol)
   Genes: KDHFCO_08450

2. S-Adenosyl-L-methionine:phosphodimethylethanolamine N-methyltransferase, EC 2.1.1.103
   H+ + S-Adenosyl-homocysteine + Phosphocholine → S-Adenosyl-L-methionine + Phosphodimethylethanolamine  (cytosol)
   Genes: KDHFCO_08450

3. S-Adenosyl-L-methionine:methylethanolamine phosphate N-methyltransferase, EC 2.1.1.103
   S-Adenosyl-L-methionine + N-Methylethanolamine phosphate → H+ + S-Adenosyl-homocysteine + Phosphodimethylethanolamine  (cytosol)
   Genes: KDHFCO_08450

Subsystem: phosphatidylcholine biosynthesis III